# Pentose phosphate pathway - Chlamydia pneumoniae CWL029
KEGG pathway cpn00030
Organism: Chlamydia pneumoniae CWL029 (Prokaryotes > Bacteria > Chlamydiota > Chlamydia)
Projected from a reference pathway through KEGG orthologs, so not all of it need apply to this organism.
Class: Metabolism > Carbohydrate metabolism

Pentose phosphate pathway (Pentose phosphate cycle) (module M00004, complete in this genome):
Step 1: beta-D-Glucose 6-phosphate => D-Glucono-1,5-lactone 6-phosphate. beta-D-Glucose 6-phosphate + NADP+ <=> D-Glucono-1,5-lactone 6-phosphate + NADPH + H+ (R02736, EC 1.1.1.363, 1.1.1.49). Catalysed by glucose-6-phosphate 1-dehydrogenase: zwf (CPn_0238). Alternatively: beta-D-Glucose 6-phosphate + NAD+ <=> D-Glucono-1,5-lactone 6-phosphate + NADH + H+ (R10907, EC 1.1.1.363). Catalysed by glucose-6-phosphate 1-dehydrogenase: zwf.
Step 2: D-Glucono-1,5-lactone 6-phosphate => 6-Phospho-D-gluconate. D-Glucono-1,5-lactone 6-phosphate + H2O <=> 6-Phospho-D-gluconate (R02035, EC 3.1.1.31). Catalysed by 6-phosphogluconolactonase: devB (CPn_0239).
Step 3: 6-Phospho-D-gluconate => D-Ribulose 5-phosphate. 6-Phospho-D-gluconate + NADP+ <=> D-Ribulose 5-phosphate + CO2 + NADPH + H+ (R01528, EC 1.1.1.44). Catalysed by 6-phosphogluconate dehydrogenase: gnd (CPn_0360). Alternatively: 6-Phospho-D-gluconate + NAD+ <=> D-Ribulose 5-phosphate + CO2 + NADH + H+ (R10221, EC 1.1.1.343). Catalysed by 6-phosphogluconate dehydrogenase: gnd.
Step 4: D-Ribulose 5-phosphate <=> D-Xylulose 5-phosphate (R01529, EC 5.1.3.1). Catalysed by ribulose-phosphate 3-epimerase: rpe (CPn_0185).
Step 5: From the product of step 3: D-Ribulose 5-phosphate <=> D-Ribose 5-phosphate. D-Ribose 5-phosphate <=> D-Ribulose 5-phosphate (R01056, EC 5.3.1.6). Catalysed by ribose 5-phosphate isomerase A: rpiA (CPn_0141).
Step 6: D-Ribose 5-phosphate + D-Xylulose 5-phosphate <=> Sedoheptulose 7-phosphate + D-Glyceraldehyde 3-phosphate. Sedoheptulose 7-phosphate + D-Glyceraldehyde 3-phosphate <=> D-Ribose 5-phosphate + D-Xylulose 5-phosphate (R01641, EC 2.2.1.1). Catalysed by transketolase: tktB_1 (CPn_0893).
Step 7: Sedoheptulose 7-phosphate + D-Glyceraldehyde 3-phosphate <=> D-Erythrose 4-phosphate + D-Fructose 6-phosphate (R08575, EC 2.2.1.2). Catalysed by transaldolase: tal (CPn_0083).
Step 8: D-Erythrose 4-phosphate + D-Xylulose 5-phosphate <=> D-Fructose 6-phosphate + D-Glyceraldehyde 3-phosphate. D-Fructose 6-phosphate + D-Glyceraldehyde 3-phosphate <=> D-Erythrose 4-phosphate + D-Xylulose 5-phosphate (R01067, EC 2.2.1.1). Catalysed by transketolase: tktB_1.
Step 9: D-Fructose 6-phosphate <=> alpha-D-Glucose 6-phosphate. alpha-D-Glucose 6-phosphate <=> D-Fructose 6-phosphate (R13199, EC 5.3.1.9). Catalysed by glucose-6-phosphate isomerase: pgi (CPn_1025).
Step 10: alpha-D-Glucose 6-phosphate <=> beta-D-Glucose 6-phosphate (R02739, EC 5.3.1.9). Catalysed by glucose-6-phosphate isomerase: pgi.

Further reactions:
D-Fructose 6-phosphate => D-Fructose 1,6-bisphosphate. ATP + D-Fructose 6-phosphate <=> ADP + D-Fructose 1,6-bisphosphate (R00756, EC 2.7.1.11). Catalysed by 6-phosphofructokinase 1: pfkA_2 (CPn_0208).
D-Fructose 1,6-bisphosphate <=> D-Glyceraldehyde 3-phosphate. D-Fructose 1,6-bisphosphate <=> Glycerone phosphate + D-Glyceraldehyde 3-phosphate (R01068, EC 4.1.2.13). Catalysed by fructose-bisphosphate aldolase, class I: dhnA (CPn_0281).
D-Fructose 6-phosphate <=> D-Fructose 1,6-bisphosphate. Diphosphate + D-Fructose 6-phosphate <=> Orthophosphate + D-Fructose 1,6-bisphosphate (R00764, EC 2.7.1.90). Catalysed by diphosphate-dependent phosphofructokinase: pfkA_1 (CPn_0160).
alpha-D-Glucose 6-phosphate <=> beta-D-Fructose 6-phosphate (R02740, EC 5.3.1.9). Catalysed by glucose-6-phosphate isomerase: pgi.

Modules complete in this genome:
Pentose phosphate pathway (Pentose phosphate cycle) (M00004)
Pentose phosphate pathway, oxidative phase, glucose-6P => ribulose-5P (M00006)
Pentose phosphate pathway, non-oxidative phase, fructose-6P => ribose-5P (M00007)
